Deterministic (JonahRileyHuggins/SingleCell): genome-scale metabolic model of an organism or community that the file does not name
File Deterministic.sbml in the GitHub repository JonahRileyHuggins/SingleCell.

The model has 3136 reactions, 1439 metabolites and 0 genes. Metabolites by compartment: cytoplasm 674, default_compartment 635, nucleus 105, mitochondria 16, extracellular 9.
The model file names no subsystems; reactions are grouped by the subsystem or pathway that their identifiers have in BiGG, VMH, KEGG or MetaCyc, so a group may be only a fragment of its pathway.

Subsystems (reactions, genes):
- Reactions with no subsystem: 1352, 0
- Exchange and demand reactions: 1298, 0
- Transport: 486, 0